Inorganic Ion Transort and Metabolism in Streptomyces coelicolor A3(2)
Subsystem of Sco4, a genome-scale metabolic model of Streptomyces coelicolor A3(2). It holds 5 reactions and 15 genes.

1. thiosulfate sulfurtransferase;thiosulfate-sulfurtransferase;thiosulfite-cleaving enzyme, EC 2.8.1.1
   hydrogen cyanide + thiosulfate → 2 H+ + Sulfite + thiocyanate  (cytoplasm)
   Genes: SCO5854 or SCO4164

2. (S)-sulfopropanediol 2-dehydrogenase
   NADP+ + (2S)-3-sulfopropanediol → NADPH + H+ + 1-hydroxy-2-oxo-3-sulfopropane  (cytoplasm)
   Genes: SCO1012
   Evidence: PMID 20150239

3. chloroacetate dehalogenase, EC 3.8.1.3
   H2O + chloroacetate → H+ + Glycolate + Chloride  (cytoplasm)
   Genes: SCO0404 or SCO0899 or SCO1097 or SCO3446 or SCO7205 or SCO7440

4. L-cysteate aminotransferase, EC 2.6.1.1
   2-Oxoglutarate + L-cysteate ⇌ L-Glutamate + 3-sulfopyruvate  (cytoplasm)
   Genes: SCO4645 or SCO5941

5. S-sulfolactate dehydrogenase, EC 1.1.1.310
   NAD+ + (2S)-3-sulfolactate ⇌ H+ + NADH + 3-sulfopyruvate  (cytoplasm)
   Genes: SCO0348 or SCO0663 or SCO2696 or SCO3478